C_reinhardtii_iCre1355_auto (ankueken/network_reduction_by_balanced_complexes): Fatty Acid Metabolism
Organism: an organism or community that the file does not name
17 reactions.
The model file names no subsystems; reactions are grouped by the subsystem or pathway that their identifiers have in BiGG, VMH, KEGG or MetaCyc, so a group may be only a fragment of its pathway.

1. Linoleoyl-CoA hydrolase (18:2(9Z,12Z)) (FACOAE1829Z12Z), EC 3.1.2, 3.1.2.2
   H2O + Linoleic coenzyme A => Coenzyme A + H+ + Linoleic acid (all cis C18:2) n-6  (cytosol)

2. Long-chain-fatty-acid-[acyl-carrier-protein] ligase (18:1(9Z)) (AACP1819ZS)
   ACP + ATP C10H12N5O13P3 + Octadecenoate (18:1(9Z)) => AMP C10H12N5O7P + H+ + Cis-octadec-9-enoyl-[acyl-carrier protein] ((9Z)-n-C18:1) + Diphosphate  (chloroplast)

3. Decanoyl-CoA:(acceptor) 2,3-oxidoreductase (ACOA100OR), EC 1.3.99.3
   Decanoyl-CoA (n-C10:0CoA) + Flavin adenine dinucleotide oxidized => Trans-Dec-2-enoyl-CoA + Flavin adenine dinucleotide reduced  (peroxisome)

4. Lauroyl-CoA:(acceptor) 2,3-oxidoreductase (ACOA120OR), EC 1.3.3.6, 1.3.8.7, 1.3.8.8
   Dodecanoyl-CoA (n-C12:0CoA) + Flavin adenine dinucleotide oxidized => Trans-Dodec-2-enoyl-CoA + Flavin adenine dinucleotide reduced  (peroxisome)

5. Tetradecanoyl-CoA:(acceptor) 2,3-oxidoreductase (ACOA140OR), EC 1.3.3.6, 1.3.8.7, 1.3.8.8
   Flavin adenine dinucleotide oxidized + Tetradecanoyl-CoA (n-C14:0CoA) => Flavin adenine dinucleotide reduced + Trans-Tetradec-2-enoyl-CoA  (peroxisome)

6. Palmitoyl-CoA:oxygen 2-oxidoreductase (ACOA160OR), EC 1.3.3.6, 1.3.8.7, 1.3.8.8
   Flavin adenine dinucleotide oxidized + Palmitoyl-CoA (n-C16:0CoA) => Flavin adenine dinucleotide reduced + Trans-Hexadec-2-enoyl-CoA  (peroxisome)

7. Octanoyl-CoA:oxygen 2-oxidoreductase (ACOA80OR), EC 1.3.3.6, 1.3.8.7, 1.3.8.8
   Flavin adenine dinucleotide oxidized + Octanoyl-CoA (n-C8:0CoA) => Flavin adenine dinucleotide reduced + Trans-Oct-2-enoyl-CoA  (peroxisome)

8. Coniferonic acid:CoA ligase (AMP-forming) (CACOAL)
   ATP C10H12N5O13P3 + Coniferonic acid (18:4(5Z,9Z,12Z,15Z)) + Coenzyme A => AMP C10H12N5O7P + Coniferonyl-coa + H+ + Diphosphate  (cytosol)

9. Pinolenic acid:CoA ligase (AMP-forming) (PACOAL)
   ATP C10H12N5O13P3 + Coenzyme A + Pinolenic acid (18:3(5Z,9Z,12Z)) => AMP C10H12N5O7P + Pinolenyl-coa + Diphosphate  (cytosol)

10. Malonyl CoA ACP transacylase  mitochondrial (MCOATAm_f), EC 2.3.1.-, 2.3.1.0, 2.3.1.39
   ACP + Malonyl CoA C24H33N7O19P3S => Coenzyme A + Malonyl-[acyl-carrier protein]  (mitochondrion)

11. Malonyl CoA ACP transacylase  mitochondrial (MCOATAm_b), EC 2.3.1.-, 2.3.1.0, 2.3.1.39
   Coenzyme A + Malonyl-[acyl-carrier protein] => ACP + Malonyl CoA C24H33N7O19P3S  (mitochondrion)

12. Butanoyl-CoA:acetyl-CoA C-butanoyltransferase (ACACT2_f), EC 2.3.1.16, 2.3.1.9
   3-Oxohexanoyl-CoA + Coenzyme A => Acetyl-CoA + Butanoyl-CoA  (peroxisome)

13. Butanoyl-CoA:acetyl-CoA C-butanoyltransferase (ACACT2_b), EC 2.3.1.16, 2.3.1.9
   Acetyl-CoA + Butanoyl-CoA => 3-Oxohexanoyl-CoA + Coenzyme A  (peroxisome)

14. Hexanoyl-CoA:acetyl-CoA C-acyltransferase (ACACT3_b), EC 2.3.1.9
   Acetyl-CoA + Hexanoyl-CoA (n-C6:0CoA) => 3-Oxooctanoyl-CoA + Coenzyme A  (peroxisome)

15. Hexanoyl-CoA:acetyl-CoA C-acyltransferase (ACACT3_f), EC 2.3.1.9
   3-Oxooctanoyl-CoA + Coenzyme A => Acetyl-CoA + Hexanoyl-CoA (n-C6:0CoA)  (peroxisome)

16. Hexanoyl-CoA:(acceptor) 2,3-oxidoreductase (ACOA60OR), EC 1.3.99.3
   Flavin adenine dinucleotide oxidized + Hexanoyl-CoA (n-C6:0CoA) => Flavin adenine dinucleotide reduced + Trans-Hex-2-enoyl-CoA  (peroxisome)

17. Butanoyl-CoA:oxygen 2-oxidoreductase (ACOA40OR), EC 1.3.3.6, 1.3.8.1, 1.3.8.7
   Butanoyl-CoA + Flavin adenine dinucleotide oxidized => Crotonoyl-CoA + Flavin adenine dinucleotide reduced  (peroxisome)